AGORA2 Streptococcus parasanguinis ATCC 15912: Squalene and cholesterol synthesis
Organism: Streptococcus parasanguinis ATCC 15912
7 reactions and 10 genes.

reaction | equation | compartment | EC | gene rule | PMID
(2E,6E)-farnesyl-diphosphate diphosphate-lyase(alpha-farnesene-forming) | Farnesyl diphosphate ⇌ alpha-Farnesene + Diphosphate | cytosol | - | aroC or aroC | -
Hydroxymethylglutaryl CoA reductase (ir) | 2 H+ + Hydroxymethylglutaryl-CoA + 2 NADH → CoA + (R)-mevalonate + 2 NAD+ | cytosol | 1.1.1.88 | HMPREF0833_RS06015 | -
Mevalonate Kinase (ATP) Cytosol | ATP + (R)-mevalonate → (R)-5-phosphonatomevalonate(3-) + ADP + H+ | cytosol | - | (mvk or mvk) or (scrK or scrK) | -
Phosphomevalonate Kinase, Cytosol | (R)-5-phosphonatomevalonate(3-) + ATP → (R)-5-Diphosphomevalonate + ADP | cytosol | - | HMPREF0833_RS06040 or HMPREF0833_RS06040 | -
Diphosphomevalonate Decarboxylase, Cytosol | (R)-5-Diphosphomevalonate + ATP → ADP + CO2 + Isopentenyl diphosphate + phosphate | cytosol | - | (mvaD or mvaD) or (HMPREF0833_RS08705 or HMPREF0833_RS08695) | -
Isopentenyl-Diphosphate D-Isomerase | Isopentenyl diphosphate ⇌ Dimethylallyl diphosphate | cytosol | 5.3.3.2 | fni | -
Hydroxymethylglutaryl CoA synthase | CoA + H+ + Hydroxymethylglutaryl-CoA ⇌ Acetoacetyl-CoA + Acetyl-CoA + H2O | cytosol | 2.3.3.10 | HMPREF0833_RS06010 or HMPREF0833_RS06010 | -